One subsystem of EMBL GEMs Clostridium symbiosum WAL 14163, a genome-scale metabolic model of Clostridium symbiosum WAL 14163: 19 reactions and 31 genes.
The model file names no subsystems; reactions are grouped by the subsystem or pathway that their identifiers have in BiGG, VMH, KEGG or MetaCyc, so a group may be only a fragment of its pathway.

reaction | equation | compartment | EC | gene rule | PMID
Alcohol dehydrogenase (ethanol, NADP) | Ethanol + Nicotinamide adenine dinucleotide phosphate <-> Acetaldehyde + H+ + Nicotinamide adenine dinucleotide phosphate - reduced | cytosol | 1.1.1.1, 1.1.1.184, 1.1.1.2 | WP_003504785.1 | -
Enolase | D-Glycerate 2-phosphate <-> H2O + Phosphoenolpyruvate | cytosol | 4.2.1.11 | eno | -
Pyruvate kinase | ADP + H+ + Phosphoenolpyruvate -> ATP + Pyruvate | cytosol | 2.7.1.40 | pyk | -
L-lactate dehydrogenase | L-Lactate + Nicotinamide adenine dinucleotide <-> H+ + Nicotinamide adenine dinucleotide - reduced + Pyruvate | cytosol | 1.1.1.27 | QMP28_RS05865 or WP_003502076.1 | -
Phosphoglycerate mutase | D-Glycerate 2-phosphate <-> 3-Phospho-D-glycerate | cytosol | 5.4.2.12 | WP_003498910.1 or QMP28_RS08705 or QMP28_RS12325 or QMP28_RS13770 | -
Phosphoglycerate kinase | 3-Phospho-D-glycerate + ATP <-> 3-Phospho-D-glyceroyl phosphate + ADP | cytosol | 2.7.2.3 | QMP28_RS09020 | -
Glyceraldehyde-3-phosphate dehydrogenase | Glyceraldehyde 3-phosphate + Nicotinamide adenine dinucleotide + Phosphate <-> 3-Phospho-D-glyceroyl phosphate + H+ + Nicotinamide adenine dinucleotide - reduced | cytosol | 1.2.1.59 | gap | -
Fructose-bisphosphate aldolase | D-Fructose 1,6-bisphosphate <-> Dihydroxyacetone phosphate + Glyceraldehyde 3-phosphate | cytosol | 4.1.2.13 | WP_003501083.1 or WP_003502144.1 or QMP28_RS18355 | -
Triose-phosphate isomerase | Dihydroxyacetone phosphate <-> Glyceraldehyde 3-phosphate | cytosol | 5.3.1.1 | tpiA | -
Fructose-bisphosphatase | D-Fructose 1,6-bisphosphate + H2O -> D-Fructose 6-phosphate + Phosphate | cytosol | 3.1.3.11 | WP_004461885.1 | -
Phosphofructokinase | ATP + D-Fructose 6-phosphate -> ADP + D-Fructose 1,6-bisphosphate + H+ | cytosol | 2.7.1.11 | QMP28_RS22050 or pfkA or WP_003504875.1 | -
Glucose-6-phosphate isomerase | D-Glucose 6-phosphate <-> D-Fructose 6-phosphate | cytosol | 5.3.1.9 | WP_003503252.1 | -
Glucose-6-phosphate phosphatase | D-Glucose 6-phosphate + H2O -> D-Glucose + Phosphate | cytosol | 3.1.3.9 | QMP28_RS04070 | -
Hexokinase (D-glucose:ATP) | ATP + D-Glucose -> ADP + D-Glucose 6-phosphate + H+ | cytosol | 2.7.1.2 | QMP28_RS05610 or WP_003503294.1 or WP_003503883.1 | -
1,4-alpha-glucan branching enzyme (glycogen -> bglycogen) | Glycogen -> Branching glycogen | cytosol | 2.4.1.18 | WP_003498039.1 or WP_003503148.1 | -
Glycogen phosphorylase | Branching glycogen + Phosphate -> D-Glucose 1-phosphate | cytosol | 2.4.1.1 | WP_003504439.1 | -
Glucose-1-phosphate adenylyltransferase | ATP + D-Glucose 1-phosphate + H+ -> ADPglucose + Diphosphate | cytosol | 2.7.7.27 | QMP28_RS00950 or glgD | -
Glycogen synthase (ADPGlc) | ADPglucose -> ADP + Glycogen + H+ | cytosol | 2.4.1.21 | glgA or WP_044911408.1 | -
Glycogen phosphorylase | Glycogen + Phosphate -> D-Glucose 1-phosphate | cytosol | - | WP_003498039.1 or WP_003504439.1 | -

Subsystem: Glycolysis / Gluconeogenesis